Pathway: O-Antigen repeat unit biosynthesis - Geminocystis sp. NIES-3709
KEGG pathway gen00542
Organism: Geminocystis sp. NIES-3709 (Prokaryotes > Bacteria > Cyanobacteriota > Geminocystis)
The steps and any description are KEGG's general ones. This genome's genes are matched to them by orthology.
Class: Metabolism > Glycan biosynthesis and metabolism

Genes
GM3709_3052: undecaprenyl-phosphate N-acetylglucosaminyl 1-phosphate transferase [K02851; EC 2.7.8.33, 2.7.8.35]
